Purine synthesis in Salmonella enterica subsp enterica serovar Infantis str SARB27
Subsystem of AGORA2 Salmonella enterica subsp enterica serovar Infantis str SARB27, a genome-scale metabolic model of Salmonella enterica subsp enterica serovar Infantis str SARB27, version 2.01. It holds 13 reactions and 14 genes.

reaction | equation | compartment | EC | gene rule | PMID
adenylsuccinate lyase | N6-(1,2-Dicarboxyethyl)-AMP <=> AMP + Fumarate | cytosol | 4.3.2.2 | (WP_000423765.1 or SEENIN0B_RS15740) or (WP_000423765.1 or SEENIN0B_RS15740) | -
adenylosuccinate lyase | (S)-2-[5-Amino-1-(5-phospho-D-ribosyl)imidazole-4-carboxamido]succinate <=> 5-Amino-1-(5-Phospho-D-ribosyl)imidazole-4-carboxamide + Fumarate | cytosol | 4.3.2.2 | (SEENIN0B_RS15740 or WP_000423765.1) or (SEENIN0B_RS15740 or WP_000423765.1) | -
Phosphoribosylaminoimidazolecarboxamide Formyltransferase | 10-Formyltetrahydrofolate + 5-Amino-1-(5-Phospho-D-ribosyl)imidazole-4-carboxamide <=> 5-Formamido-1-(5-phospho-D-ribosyl)imidazole-4-carboxamide + 5,6,7,8-Tetrahydrofolate | cytosol | 2.1.2.3 | 596155.6.4282_12.peg | -
IMP Cyclohydrolase | H2O + IMP <=> 5-Formamido-1-(5-phospho-D-ribosyl)imidazole-4-carboxamide | cytosol | 2.1.2.3, 3.5.4.10 | 596155.6.4282_12.peg | -
Glutamine Phosphoribosyldiphosphate Amidotransferase | L-glutamine + H2O + 5-Phospho-alpha-D-ribose 1-diphosphate => L-glutamate + Diphosphate + 5-Phospho-beta-D-ribosylamine | cytosol | 2.4.2.14 | 596155.6.2434.peg | -
phosphoribosylglycinamide synthetase | ATP + Glycine + 5-Phospho-beta-D-ribosylamine => ADP + N1-(5-Phospho-D-ribosyl)glycinamide + H+ + phosphate | cytosol | 6.3.4.13 | 596155.6.4281.peg | -
phosphoribosylglycinamide formyltransferase, irreversible | 10-Formyltetrahydrofolate + N1-(5-Phospho-D-ribosyl)glycinamide => N2-Formyl-N1-(5-phospho-D-ribosyl)glycinamide + H+ + 5,6,7,8-Tetrahydrofolate | cytosol | 2.1.2.2 | 596155.6.1244_4.peg or 596155.6.2582_3.peg | -
Phosphoribosylformylglycinamidine Synthase | ATP + N2-Formyl-N1-(5-phospho-D-ribosyl)glycinamide + L-glutamine + H2O => ADP + 2-(Formamido)-N1-(5-phospho-D-ribosyl)acetamidine + L-glutamate + H+ + phosphate | cytosol | 6.3.5.3 | 596155.6.2657_5_6.peg or 596155.6.2657_5_6.peg | -
phosphoribosylaminoimidazole synthase | ATP + 2-(Formamido)-N1-(5-phospho-D-ribosyl)acetamidine => ADP + 5-amino-1-(5-phospho-D-ribosyl)imidazole + 2 H+ + phosphate | cytosol | 6.3.3.1 | 596155.6.2581_8.peg | -
Phosphoribosylaminoimidazole carboxylase | 5-amino-1-(5-phospho-D-ribosyl)imidazole + ATP + Bicarbonate => 5-amino-1-(5-phospho-D-ribosyl)imidazole-4-carboxylate + ADP + H+ + phosphate | cytosol | 4.1.1.21 | 596155.6.542_9.peg | -
phosphoribosylaminoimidazolesuccinocarboxamide synthase | 5-amino-1-(5-phospho-D-ribosyl)imidazole-4-carboxylate + L-aspartate + ATP => (S)-2-[5-Amino-1-(5-phospho-D-ribosyl)imidazole-4-carboxamido]succinate + ADP + H+ + phosphate | cytosol | 6.3.2.6 | 596155.6.2566_10.peg | -
GAR transformylase-T | ATP + Formate + N1-(5-Phospho-D-ribosyl)glycinamide => ADP + N2-Formyl-N1-(5-phospho-D-ribosyl)glycinamide + H+ + phosphate | cytosol | 2.1.2.- | SEENIN0B_RS12620 or WP_000173438.1 | -
Insosine Kinase | ATP + Inosine => ADP + H+ + IMP | cytosol | 2.7.1.73 | SEENIN0B_RS09175 | -

Genes: WP_000423765.1, SEENIN0B_RS15740, 596155.6.4282_12.peg, 596155.6.542_9.peg, 596155.6.1244_4.peg, 596155.6.2582_3.peg, SEENIN0B_RS12620, WP_000173438.1, 596155.6.2434.peg, SEENIN0B_RS09175, 596155.6.4281.peg, 596155.6.2581_8.peg, 596155.6.2566_10.peg, 596155.6.2657_5_6.peg